One subsystem of AGORA2 Enterococcus faecalis 7330259 5, a genome-scale metabolic model of Enterococcus faecalis 7330259 5, version 2.01: 5 reactions and 6 genes.

- L-dopa + proton -> Carbon dioxide + Dopamine in the cytosol. 3-Hydroxy-L-Tyrosine Carboxy-Lyase (EC 4.1.1.28), encoded by 1151202.3.1944.peg.
- Nicotinamide adenine dinucleotide + Prephenate -> 3-(4-hydroxyphenyl)pyruvate + Carbon dioxide + Nicotinamide adenine dinucleotide - reduced in the cytosol. prephenate dehydrogenase (EC 1.3.1.12), encoded by 1151202.3.432_15.peg.
- 2-Oxoglutarate + L-tyrosine <-> 3-(4-hydroxyphenyl)pyruvate + L-glutamate in the cytosol. Tyrosine Transaminase (EC 2.6.1.1, 2.6.1.5, 2.6.1.57, 2.6.1.9), encoded by 1151202.3.1042_21.peg or 1151202.3.2185_21.peg or 1151202.3.575_18.peg.
- Nicotinamide adenine dinucleotide phosphate + Prephenate -> 3-(4-hydroxyphenyl)pyruvate + Carbon dioxide + Nicotinamide adenine dinucleotide phosphate - reduced in the cytosol. PrephenateNADP+ oxidoreductase(decarboxylating) (EC 1.3.1.13), encoded by Q9Y_RS05735.
- proton + L-tyrosine -> Carbon dioxide + Tyramine in the cytosol. L-Tyrosine Carboxy-Lyase (EC 4.1.1.25, 4.1.1.28), encoded by 1151202.3.1944.peg.

Genes: 1151202.3.1944.peg, 1151202.3.432_15.peg, Q9Y_RS05735, 1151202.3.1042_21.peg, 1151202.3.2185_21.peg, 1151202.3.575_18.peg

Subsystem: Tyrosine metabolism